One subsystem of blankName (saracardoso/Metabolic_Models), a genome-scale metabolic model of Homo sapiens: 169 reactions and 205 genes (part 2 of 2).

84. MAR01159, EC 6.2.1.3
   5-oxo-12(R)-hydroxy-eicosa-(8E,10E,14Z)-trienoyl-CoA + AMP + PPi → 6,7-dihydro-5-oxo-LTB4 + ATP + CoA  (endoplasmic reticulum)
   Genes: ACSL4 or ACSBG1 or ACSL3 or ACSBG2 or SLC27A2 or ACSL1 or ACSL6 or ACSL5 or MEIKIN
   Evidence: PMID 9784915 Closed in the default model.

85. MAR01160, EC 6.2.1.3
   5-oxo-12(R)-hydroxy-eicosa-(8E,10E,14Z)-trienoyl-CoA + AMP + PPi → 6,7-dihydro-5-oxo-LTB4 + ATP + CoA  (peroxisome)
   Genes: ACSL4 or ACSBG1 or ACSL3 or ACSBG2 or SLC27A2 or ACSL1 or ACSL6 or ACSL5 or MEIKIN
   Evidence: PMID 9784915 Closed in the default model.

86. MAR01161, EC 1.3.3.6
   5-oxo-12(R)-hydroxy-eicosa-(8E,10E,14Z)-trienoyl-CoA + O2 → 5-oxo-12(R)-hydroxy-eicosa-(2E,8E,10E,14Z)-tetraenoyl-CoA + H2O2  (mitochondria)
   Genes: ACOX3 or ACOX1
   Evidence: PMID 7649996

87. MAR01163, EC 4.2.1.17
   5-oxo-12(R)-hydroxy-eicosa-(2E,8E,10E,14Z)-tetraenoyl-CoA + H2O → 3(S),12(R)-dihydroxy-5-oxo-eicosa-(8E,10E,14Z)-trienoyl-CoA  (mitochondria)
   Genes: HADHA and EHHADH and ECHS1
   Evidence: PMID 7649996

88. MAR01165, EC 1.1.1.35, 1.1.1.211
   3(S),12(R)-dihydroxy-5-oxo-eicosa-(8E,10E,14Z)-trienoyl-CoA + NAD+ → 3,5-dioxo-12(R)-hydroxy-eicosa-(8E,10E,14Z)-trienoyl-CoA + H+ + NADH  (mitochondria)
   Genes: HSD17B10 and HADHA and HADH
   Evidence: PMID 7649996

89. MAR01167, EC 2.3.1.16, 1.1.1.211
   3,5-dioxo-12(R)-hydroxy-eicosa-(8E,10E,14Z)-trienoyl-CoA + CoA → 3-oxo-10(R)-hydroxy-octadeca-(6E,8E,12Z)-trienoyl-CoA + acetyl-CoA  (mitochondria)
   Genes: HADHA and HADHB and ACAA2
   Evidence: PMID 7649996

90. MAR01170, EC 3.1.2.2
   3-oxo-10(R)-hydroxy-octadeca-(6E,8E,12Z)-trienoyl-CoA + H2O → 3-oxo-10(R)-hydroxy-octadeca-(6E,8E,12Z)-trienoate + CoA + H+  (mitochondria)
   Genes: ACOT7 or ACOT2 or BAAT or ACOT4 or ACOT1 or ACOT6
   Evidence: PMID 11673457

91. MAR01162, EC 1.3.3.6
   5-oxo-12(R)-hydroxy-eicosa-(8E,10E,14Z)-trienoyl-CoA + O2 → 5-oxo-12(R)-hydroxy-eicosa-(2E,8E,10E,14Z)-tetraenoyl-CoA + H2O2  (peroxisome)
   Genes: ACOX3 or ACOX1
   Evidence: PMID 7649996

92. MAR01164, EC 4.2.1.17
   5-oxo-12(R)-hydroxy-eicosa-(2E,8E,10E,14Z)-tetraenoyl-CoA + H2O → 3(S),12(R)-dihydroxy-5-oxo-eicosa-(8E,10E,14Z)-trienoyl-CoA  (peroxisome)
   Genes: HADHA and EHHADH and ECI1 and ECI2
   Evidence: PMID 7649996

93. MAR01166, EC 1.1.1.35, 1.1.1.211
   3(S),12(R)-dihydroxy-5-oxo-eicosa-(8E,10E,14Z)-trienoyl-CoA + NAD+ → 3,5-dioxo-12(R)-hydroxy-eicosa-(8E,10E,14Z)-trienoyl-CoA + H+ + NADH  (peroxisome)
   Genes: ACAA1 and EHHADH and HSD17B4
   Evidence: PMID 7649996

94. MAR01168, EC 2.3.1.16
   3,5-dioxo-12(R)-hydroxy-eicosa-(8E,10E,14Z)-trienoyl-CoA + CoA → 3-oxo-10(R)-hydroxy-octadeca-(6E,8E,12Z)-trienoyl-CoA + acetyl-CoA  (peroxisome)
   Genes: ACAA1 and MYO5B
   Evidence: PMID 7649996

95. MAR01171, EC 3.1.2.2
   3-oxo-10(R)-hydroxy-octadeca-(6E,8E,12Z)-trienoyl-CoA + H2O → 3-oxo-10(R)-hydroxy-octadeca-(6E,8E,12Z)-trienoate + CoA + H+  (peroxisome)
   Genes: ACOT7 or ACOT2 or BAAT or ACOT4 or ACOT1 or ACOT6
   Evidence: PMID 11673457

96. MAR01186
   5-oxo-(6E)-12-epi-LTB4 ⇌ 5-oxo-12-HETE  (cytosol)
   Evidence: PMID 1326548, 7929234

97. MAR01190, EC 1.1.1.184
   5-oxo-(6E)-12-epi-LTB4 + H+ + NADPH ⇌ 6-trans-12-epi-LTB4 + NADP+  (cytosol)
   Genes: DHRS4 or CBR1 or CBR3
   Evidence: PMID 9694844

98. MAR01191, EC 1.1.1.184
   5-oxo-(6E)-12-epi-LTB4 + H+ + NADPH ⇌ 6-trans-12-epi-LTB4 + NADP+  (mitochondria)
   Genes: DHRS4 or CBR1 or CBR3
   Evidence: PMID 9694844

99. MAR01192, EC 1.1.1.184
   5-oxo-(6E)-12-epi-LTB4 + H+ + NADPH ⇌ 6-trans-12-epi-LTB4 + NADP+  (peroxisome)
   Genes: DHRS4 or CBR1 or CBR3
   Evidence: PMID 9694844

100. MAR01193, EC 1.14.14.1
   5-oxo-(6E)-12-epi-LTB4 + H+ + NADPH ⇌ 6,7-dihydro-5-oxo-12-epi-LTB4 + NADP+  (cytosol)
   Genes: CYP3A43 or CYP2D6 or CYP3A5 or CYP2C18 or CYP2E1 or CYP2J2 or CYP19A1 or CYP1B1 or CYP2C9 or CYP2C8 or CYP1A1 or CYP1A2 or CYP4B1 or CYP2U1 or CYP3A4 or CYP3A7 or CYP2C19 or CYP2S1 or CYP4F11 or CYP4Z1 or CYP4F12 or CYP4X1 or CYP4F8 or CYP2B6 or CYP2F1 or CYP2A13 or CYP2A7 or CYP2A6 or CYP3A7-CYP3A51P
   Evidence: PMID 9694844

101. MAR01197
   6,7-dihydro-12-epi-LTB4 + NADP+ ⇌ 6,7-dihydro-5-oxo-12-epi-LTB4 + H+ + NADPH  (cytosol)

102. MAR01200, EC 6.2.1.3
   5-oxo-12(S)-hydroxy-eicosa-(8E,10E,14Z)-trienoyl-CoA + AMP + PPi ⇌ 6,7-dihydro-5-oxo-12-epi-LTB4 + ATP + CoA  (cytosol)
   Genes: ACSL4 or ACSBG1 or ACSL3 or ACSBG2 or SLC27A2 or ACSL1 or ACSL6 or ACSL5 or MEIKIN
   Evidence: PMID 9784915

103. MAR01194, EC 1.14.14.1
   5-oxo-(6E)-12-epi-LTB4 + H+ + NADPH ⇌ 6,7-dihydro-5-oxo-12-epi-LTB4 + NADP+  (mitochondria)
   Genes: CYP3A43 or CYP2D6 or CYP3A5 or CYP2C18 or CYP2E1 or CYP2J2 or CYP19A1 or CYP1B1 or CYP2C9 or CYP2C8 or CYP1A1 or CYP1A2 or CYP4B1 or CYP2U1 or CYP3A4 or CYP3A7 or CYP2C19 or CYP2S1 or CYP4F11 or CYP4Z1 or CYP4F12 or CYP4X1 or CYP4F8 or CYP2B6 or CYP2F1 or CYP2A13 or CYP2A7 or CYP2A6 or CYP3A7-CYP3A51P
   Evidence: PMID 9694844

104. MAR01198
   6,7-dihydro-12-epi-LTB4 + NADP+ ⇌ 6,7-dihydro-5-oxo-12-epi-LTB4 + H+ + NADPH  (mitochondria)

105. MAR01201, EC 6.2.1.3
   5-oxo-12(S)-hydroxy-eicosa-(8E,10E,14Z)-trienoyl-CoA + AMP + PPi ⇌ 6,7-dihydro-5-oxo-12-epi-LTB4 + ATP + CoA  (mitochondria)
   Genes: ACSL4 or ACSBG1 or ACSL3 or ACSBG2 or SLC27A2 or ACSL1 or ACSL6 or ACSL5 or MEIKIN
   Evidence: PMID 9784915

106. MAR01195, EC 1.14.14.1
   5-oxo-(6E)-12-epi-LTB4 + H+ + NADPH ⇌ 6,7-dihydro-5-oxo-12-epi-LTB4 + NADP+  (endoplasmic reticulum)
   Genes: CYP3A43 or CYP2D6 or CYP3A5 or CYP2C18 or CYP2E1 or CYP2J2 or CYP19A1 or CYP1B1 or CYP2C9 or CYP2C8 or CYP1A1 or CYP1A2 or CYP4B1 or CYP2U1 or CYP3A4 or CYP3A7 or CYP2C19 or CYP2S1 or CYP4F11 or CYP4Z1 or CYP4F12 or CYP4X1 or CYP4F8 or CYP2B6 or CYP2F1 or CYP2A13 or CYP2A7 or CYP2A6 or CYP3A7-CYP3A51P
   Evidence: PMID 9694844

107. MAR01202, EC 6.2.1.3
   5-oxo-12(S)-hydroxy-eicosa-(8E,10E,14Z)-trienoyl-CoA + AMP + PPi ⇌ 6,7-dihydro-5-oxo-12-epi-LTB4 + ATP + CoA  (endoplasmic reticulum)
   Genes: ACSL4 or ACSBG1 or ACSL3 or ACSBG2 or SLC27A2 or ACSL1 or ACSL6 or ACSL5 or MEIKIN
   Evidence: PMID 9784915

108. MAR01196, EC 1.14.14.1
   5-oxo-(6E)-12-epi-LTB4 + H+ + NADPH ⇌ 6,7-dihydro-5-oxo-12-epi-LTB4 + NADP+  (peroxisome)
   Genes: CYP3A43 or CYP2D6 or CYP3A5 or CYP2C18 or CYP2E1 or CYP2J2 or CYP19A1 or CYP1B1 or CYP2C9 or CYP2C8 or CYP1A1 or CYP1A2 or CYP4B1 or CYP2U1 or CYP3A4 or CYP3A7 or CYP2C19 or CYP2S1 or CYP4F11 or CYP4Z1 or CYP4F12 or CYP4X1 or CYP4F8 or CYP2B6 or CYP2F1 or CYP2A13 or CYP2A7 or CYP2A6 or CYP3A7-CYP3A51P
   Evidence: PMID 9694844

109. MAR01199
   6,7-dihydro-12-epi-LTB4 + NADP+ ⇌ 6,7-dihydro-5-oxo-12-epi-LTB4 + H+ + NADPH  (peroxisome)

110. MAR01203, EC 6.2.1.3
   5-oxo-12(S)-hydroxy-eicosa-(8E,10E,14Z)-trienoyl-CoA + AMP + PPi ⇌ 6,7-dihydro-5-oxo-12-epi-LTB4 + ATP + CoA  (peroxisome)
   Genes: ACSL4 or ACSBG1 or ACSL3 or ACSBG2 or SLC27A2 or ACSL1 or ACSL6 or ACSL5 or MEIKIN
   Evidence: PMID 9784915

111. MAR01204, EC 1.3.3.6
   5-oxo-12(S)-hydroxy-eicosa-(8E,10E,14Z)-trienoyl-CoA + O2 → 5-oxo-12(S)-hydroxy-eicosa-(2E,8E,10E,14Z)-tetraenoyl-CoA + H2O2  (mitochondria)
   Genes: ACOX3 or ACOX1
   Evidence: PMID 7649996

112. MAR01206, EC 4.2.1.17
   5-oxo-12(S)-hydroxy-eicosa-(2E,8E,10E,14Z)-tetraenoyl-CoA + H2O → 3(S),12(S)-dihydroxy-5-oxo-eicosa-(8E,10E,14Z)-trienoyl-CoA  (mitochondria)
   Genes: HADHA and EHHADH and ECHS1
   Evidence: PMID 7649996

113. MAR01208, EC 1.1.1.35, 1.1.1.211
   3(S),12(S)-dihydroxy-5-oxo-eicosa-(8E,10E,14Z)-trienoyl-CoA + NAD+ → 3,5-dioxo-12(S)-hydroxy-eicosa-(8E,10E,14Z)-trienoyl-CoA + H+ + NADH  (mitochondria)
   Genes: HSD17B10 and HADHA and HADH
   Evidence: PMID 7649996

114. MAR01210, EC 2.3.1.16, 1.1.1.211
   3,5-dioxo-12(S)-hydroxy-eicosa-(8E,10E,14Z)-trienoyl-CoA + CoA → 3-oxo-10(S)-hydroxy-octadeca-(6E,8E,12Z)-trienoyl-CoA + acetyl-CoA  (mitochondria)
   Genes: HADHA and HADHB and ACAA2
   Evidence: PMID 7649996

115. MAR01212, EC 3.1.2.2
   3-oxo-10(S)-hydroxy-octadeca-(6E,8E,12Z)-trienoyl-CoA + H2O → 3-oxo-10(S)-hydroxy-octadeca-(6E,8E,12Z)-trienoate + CoA + H+  (mitochondria)
   Genes: ACOT7 or ACOT2 or BAAT or ACOT4 or ACOT1 or ACOT6
   Evidence: PMID 11673457

116. MAR01205, EC 1.3.3.6
   5-oxo-12(S)-hydroxy-eicosa-(8E,10E,14Z)-trienoyl-CoA + O2 → 5-oxo-12(S)-hydroxy-eicosa-(2E,8E,10E,14Z)-tetraenoyl-CoA + H2O2  (peroxisome)
   Genes: ACOX3 or ACOX1
   Evidence: PMID 7649996

117. MAR01207, EC 4.2.1.17
   5-oxo-12(S)-hydroxy-eicosa-(2E,8E,10E,14Z)-tetraenoyl-CoA + H2O → 3(S),12(S)-dihydroxy-5-oxo-eicosa-(8E,10E,14Z)-trienoyl-CoA  (peroxisome)
   Genes: HADHA and EHHADH and ECI1 and ECI2
   Evidence: PMID 7649996

118. MAR01209, EC 1.1.1.35, 1.1.1.211
   3(S),12(S)-dihydroxy-5-oxo-eicosa-(8E,10E,14Z)-trienoyl-CoA + NAD+ → 3,5-dioxo-12(S)-hydroxy-eicosa-(8E,10E,14Z)-trienoyl-CoA + H+ + NADH  (peroxisome)
   Genes: ACAA1 and EHHADH and HSD17B4
   Evidence: PMID 7649996

119. MAR01211, EC 2.3.1.16
   3,5-dioxo-12(S)-hydroxy-eicosa-(8E,10E,14Z)-trienoyl-CoA + CoA → 3-oxo-10(S)-hydroxy-octadeca-(6E,8E,12Z)-trienoyl-CoA + acetyl-CoA  (peroxisome)
   Genes: ACAA1 and MYO5B
   Evidence: PMID 7649996

120. MAR01213, EC 3.1.2.2
   3-oxo-10(S)-hydroxy-octadeca-(6E,8E,12Z)-trienoyl-CoA + H2O → 3-oxo-10(S)-hydroxy-octadeca-(6E,8E,12Z)-trienoate + CoA + H+  (peroxisome)
   Genes: ACOT7 or ACOT2 or BAAT or ACOT4 or ACOT1 or ACOT6
   Evidence: PMID 11673457

121. MAR01245, EC 1.1.1.184
   20-COOH-10,11-dihydro-LTB4 + NADP+ → 20-COOH-LTB4 + H+ + NADPH  (mitochondria)
   Genes: DHRS4 or CBR1 or CBR3
   Evidence: PMID 9862787, 8847485

122. MAR01133, EC 1.2.1.3
   20-COOH-LTB4 + 2 H+ + NADH → 20-oxo-LTB4 + H2O + NAD+  (mitochondria)
   Genes: ALDH3A2 or ALDH2 or ALDH1B1 or ALDH9A1 or ALDH7A1
   Evidence: PMID 9799565, 9862787, 11368003 Closed in the default model.

123. MAR01247
   20-COOH-LTB4 + CoA + FAD + H2O + NAD+ → 18-COOH-LTB4 + acetyl-CoA + FADH2 + H+ + NADH  (mitochondria)

124. MAR01249, EC 6.2.1.3
   20-COOH-LTB4 + ATP + CoA ⇌ 20-CoA-20-oxo-LTB4 + AMP + PPi  (mitochondria)
   Genes: ACSL4 or ACSBG1 or ACSL3 or ACSBG2 or SLC27A2 or ACSL1 or ACSL6 or ACSL5 or MEIKIN
   Evidence: PMID 9784915

125. MAR01253, EC 1.3.3.6
   20-CoA-20-oxo-LTB4 + O2 → (18E)-20-oxo-20-CoA-LTB4 + H2O2  (mitochondria)
   Genes: ACOX3 or ACOX1
   Evidence: PMID 12054595

126. MAR01255, EC 4.2.1.17
   (18E)-20-oxo-20-CoA-LTB4 + H2O → 20-CoA-20-oxo-18r-hydroxy-LTB4  (mitochondria)
   Genes: HADHA and EHHADH and ECHS1
   Evidence: PMID 12054595

127. MAR01257, EC 1.1.1.35, 1.1.1.211
   20-CoA-20-oxo-18r-hydroxy-LTB4 + NAD+ → 18,20-dioxo-20-CoA-LTB4 + H+ + NADH  (mitochondria)
   Genes: HSD17B10 and HADHA and HADH
   Evidence: PMID 12054595

128. MAR01259, EC 2.3.1.16, 1.1.1.211
   18,20-dioxo-20-CoA-LTB4 + CoA → 18-CoA-18-oxo-dinor-LTB4 + acetyl-CoA  (mitochondria)
   Genes: HADHA and HADHB and ACAA2
   Evidence: PMID 12054595

129. MAR01261, EC 3.1.2.2
   18-CoA-18-oxo-dinor-LTB4 + H2O → CoA + H+ + omega-carboxy-trinor-LTB4  (mitochondria)
   Genes: ACOT7 or ACOT2 or BAAT or ACOT4 or ACOT1 or ACOT6
   Evidence: PMID 11673457

130. MAR01246, EC 1.1.1.184
   20-COOH-10,11-dihydro-LTB4 + NADP+ → 20-COOH-LTB4 + H+ + NADPH  (peroxisome)
   Genes: DHRS4 or CBR1 or CBR3
   Evidence: PMID 9862787, 8847485

131. MAR01251, EC 6.2.1.3
   20-COOH-LTB4 + ATP + CoA ⇌ 20-CoA-20-oxo-LTB4 + AMP + PPi  (peroxisome)
   Genes: ACSL4 or ACSBG1 or ACSL3 or ACSBG2 or SLC27A2 or ACSL1 or ACSL6 or ACSL5 or MEIKIN
   Evidence: PMID 9784915

132. MAR01254, EC 1.3.3.6
   20-CoA-20-oxo-LTB4 + O2 → (18E)-20-oxo-20-CoA-LTB4 + H2O2  (peroxisome)
   Genes: ACOX3 or ACOX1
   Evidence: PMID 12054595

133. MAR01256, EC 4.2.1.17
   (18E)-20-oxo-20-CoA-LTB4 + H2O → 20-CoA-20-oxo-18r-hydroxy-LTB4  (peroxisome)
   Genes: HADHA and EHHADH and ECI1 and ECI2
   Evidence: PMID 12054595

134. MAR01258, EC 1.1.1.35, 1.1.1.211
   20-CoA-20-oxo-18r-hydroxy-LTB4 + NAD+ → 18,20-dioxo-20-CoA-LTB4 + H+ + NADH  (peroxisome)
   Genes: ACAA1 and EHHADH and HSD17B4
   Evidence: PMID 12054595

135. MAR01260, EC 2.3.1.16
   18,20-dioxo-20-CoA-LTB4 + CoA → 18-CoA-18-oxo-dinor-LTB4 + acetyl-CoA  (peroxisome)
   Genes: ACAA1 and MYO5B
   Evidence: PMID 12054595

136. MAR01262, EC 3.1.2.2
   18-CoA-18-oxo-dinor-LTB4 + H2O → CoA + H+ + omega-carboxy-trinor-LTB4  (peroxisome)
   Genes: ACOT7 or ACOT2 or BAAT or ACOT4 or ACOT1 or ACOT6
   Evidence: PMID 11673457

137. MAR01250, EC 6.2.1.3
   20-COOH-LTB4 + ATP + CoA → 20-CoA-20-oxo-LTB4 + AMP + PPi  (endoplasmic reticulum)
   Genes: ACSL4 or ACSBG1 or ACSL3 or ACSBG2 or SLC27A2 or ACSL1 or ACSL6 or ACSL5 or MEIKIN
   Evidence: PMID 9784915 Closed in the default model.

138. MAR01265, EC 6.2.1.3
   10,11-dihydro-LTB4-CoA + AMP + PPi → 10,11-dihydro-LTB4 + ATP + CoA  (endoplasmic reticulum)
   Genes: ACSL4 or ACSBG1 or ACSL3 or ACSBG2 or SLC27A2 or ACSL1 or ACSL6 or ACSL5 or MEIKIN
   Evidence: PMID 9784915 Closed in the default model.

139. MAR01235, EC 1.14.13.30
   10,11-dihydro-LTB4 + H+ + NADPH + O2 → 20-OH-10,11-dihydro-LTB4 + H2O + NADP+  (endoplasmic reticulum)
   Genes: CYP4F11 or CYP4F22 or CYP4F2 or CYP4F8 or CYP4F3
   Evidence: PMID 9862787, 8244977 Closed in the default model.

140. MAR01237, EC 1.14.13.30
   20-OH-10,11-dihydro-LTB4 + H+ + NADPH + O2 → 10,11-dihydro-20-dihydroxy-LTB4 + H2O + NADP+  (endoplasmic reticulum)
   Genes: CYP4F11 or CYP4F22 or CYP4F2 or CYP4F8 or CYP4F3
   Evidence: PMID 9862787, 8244977

141. MAR01239, EC 1.14.13.30
   10,11-dihydro-20-dihydroxy-LTB4 + H+ + NADPH + O2 → 10,11-dihydro-20-trihydroxy-LTB4 + H2O + NADP+  (endoplasmic reticulum)
   Genes: CYP4F11 or CYP4F22 or CYP4F2 or CYP4F8 or CYP4F3
   Evidence: PMID 9862787, 8244977

142. MAR01270, EC 1.3.3.6
   10,11-dihydro-LTB4-CoA + O2 → 5(S),12(R)-dihydroxy-eicosa-2,8-trans-6,14-cis-tetraenoyl-CoA + H2O2  (mitochondria)
   Genes: ACOX3 or ACOX1
   Evidence: PMID 11368003, 9862787

143. MAR01272, EC 4.2.1.17
   5(S),12(R)-dihydroxy-eicosa-2,8-trans-6,14-cis-tetraenoyl-CoA + H2O → 3(S),5(S),12(R)-trihydroxy-eicosa-8-trans-6,14-cis-trienoyl-CoA  (mitochondria)
   Genes: HADHA and EHHADH and ECHS1
   Evidence: PMID 11368003, 9862787

144. MAR01274, EC 1.1.1.35, 1.1.1.211
   3(S),5(S),12(R)-trihydroxy-eicosa-8-trans-6,14-cis-trienoyl-CoA + NAD+ → 3-oxo-5(S),12(R)-dihydroxy-eicosa-8-trans-6,14-cis-trienoyl-CoA + H+ + NADH  (mitochondria)
   Genes: HSD17B10 and HADHA and HADH
   Evidence: PMID 11368003, 9862787

145. MAR01276, EC 2.3.1.16, 1.1.1.211
   3-oxo-5(S),12(R)-dihydroxy-eicosa-8-trans-6,14-cis-trienoyl-CoA + CoA → 3(S),10(R)-OH-octadeca-6-trans-4,12-cis-trienoyl-CoA + acetyl-CoA  (mitochondria)
   Genes: HADHA and HADHB and ACAA2
   Evidence: PMID 9862787, 11368003

146. MAR01278, EC 3.1.2.2
   3(S),10(R)-OH-octadeca-6-trans-4,12-cis-trienoyl-CoA + H2O → 3(S),10(R)-OH-octadeca-6-trans-4,12-cis-trienoate + CoA + H+  (mitochondria)
   Genes: ACOT7 or ACOT2 or BAAT or ACOT4 or ACOT1 or ACOT6
   Evidence: PMID 11673457

147. MAR01271, EC 1.3.3.6
   10,11-dihydro-LTB4-CoA + O2 → 5(S),12(R)-dihydroxy-eicosa-2,8-trans-6,14-cis-tetraenoyl-CoA + H2O2  (peroxisome)
   Genes: ACOX3 or ACOX1
   Evidence: PMID 11368003, 9862787

148. MAR01273, EC 4.2.1.17
   5(S),12(R)-dihydroxy-eicosa-2,8-trans-6,14-cis-tetraenoyl-CoA + H2O → 3(S),5(S),12(R)-trihydroxy-eicosa-8-trans-6,14-cis-trienoyl-CoA  (peroxisome)
   Genes: HADHA and EHHADH and ECI1 and ECI2
   Evidence: PMID 11368003, 9862787

149. MAR01275, EC 1.1.1.35, 1.1.1.211
   3(S),5(S),12(R)-trihydroxy-eicosa-8-trans-6,14-cis-trienoyl-CoA + NAD+ → 3-oxo-5(S),12(R)-dihydroxy-eicosa-8-trans-6,14-cis-trienoyl-CoA + H+ + NADH  (peroxisome)
   Genes: ACAA1 and EHHADH and HSD17B4
   Evidence: PMID 11368003, 9862787

150. MAR01277, EC 2.3.1.16
   3-oxo-5(S),12(R)-dihydroxy-eicosa-8-trans-6,14-cis-trienoyl-CoA + CoA → 3(S),10(R)-OH-octadeca-6-trans-4,12-cis-trienoyl-CoA + acetyl-CoA  (peroxisome)
   Genes: ACAA1 and MYO5B
   Evidence: PMID 9862787, 11368003

151. MAR01279, EC 3.1.2.2
   3(S),10(R)-OH-octadeca-6-trans-4,12-cis-trienoyl-CoA + H2O → 3(S),10(R)-OH-octadeca-6-trans-4,12-cis-trienoate + CoA + H+  (peroxisome)
   Genes: ACOT7 or ACOT2 or BAAT or ACOT4 or ACOT1 or ACOT6
   Evidence: PMID 11673457

152. MAR01285
   10,11-dihydro-12-epi-LTB4 → 10,11-dihydro-LTB4  (cytosol)
   Evidence: PMID 9862787, 8244977 Closed in the default model.

153. MAR01287, EC 1.14.13.34
   H+ + leukotriene E4 + NADPH + O2 → 20-hydroxy-LTE4 + H2O + NADP+  (peroxisome)
   Evidence: PMID 12054595

154. MAR01288, EC 1.1.1.1
   20-hydroxy-LTE4 + NAD+ → 20-oxo-LTE4 + H+ + NADH  (peroxisome)
   Genes: ADHFE1 or ADH6 or ADH1A or ADH7 or ADH1B or ADH5 or ADH4 or ADH1C
   Evidence: PMID 12054595

155. MAR01289, EC 1.2.1.3
   20-oxo-LTE4 + H2O + NAD+ → 20-COOH-LTE4 + 2 H+ + NADH  (peroxisome)
   Genes: ALDH3A2 or ALDH2 or ALDH1B1 or ALDH9A1 or ALDH7A1
   Evidence: PMID 12054595

156. MAR01290, EC 6.2.1.3
   20-COOH-LTE4-CoA + AMP + PPi ⇌ 20-COOH-LTE4 + ATP + CoA  (peroxisome)
   Genes: ACSL4 or ACSBG1 or ACSL3 or ACSBG2 or SLC27A2 or ACSL1 or ACSL6 or ACSL5 or MEIKIN
   Evidence: PMID 9784915

157. MAR01291, EC 1.3.3.6
   20-COOH-LTE4-CoA + O2 → (18E)-20-oxo-20-CoA-LTE4 + H2O2  (peroxisome)
   Genes: ACOX3 or ACOX1
   Evidence: PMID 12054595

158. MAR01292, EC 4.2.1.17
   (18E)-20-oxo-20-CoA-LTE4 + H2O → 18(R)-hydroxy-20-oxo-20-CoA-LTE4  (peroxisome)
   Genes: HADHA and EHHADH and ECI1 and ECI2
   Evidence: PMID 12054595

159. MAR01293, EC 1.1.1.35, 1.1.1.211
   18(R)-hydroxy-20-oxo-20-CoA-LTE4 + NAD+ → 20-COOH-18-oxo-LTE4-CoA + H+ + NADH  (peroxisome)
   Genes: ACAA1 and EHHADH and HSD17B4
   Evidence: PMID 12054595, 12054595

160. MAR01294, EC 2.3.1.16
   20-COOH-18-oxo-LTE4-CoA + CoA → acetyl-CoA + omega-COOH-dinor-LTE4-CoA  (peroxisome)
   Genes: ACAA1 and MYO5B
   Evidence: PMID 12054595

161. MAR01295, EC 3.1.2.2
   18-COOH-LTE4 + CoA + H+ ⇌ H2O + omega-COOH-dinor-LTE4-CoA  (peroxisome)
   Genes: ACOT7 or ACOT2 or BAAT or ACOT4 or ACOT1 or ACOT6
   Evidence: PMID 11673457

162. MAR01296, EC 1.3.3.6
   O2 + omega-COOH-dinor-LTE4-CoA → 18-COOH-(16E)-dinor-LTE5-CoA + H2O2  (peroxisome)
   Genes: ACAA1 or ACOX3 or ACOX1 or ACOX2
   Evidence: PMID 12054595

163. MAR01297, EC 1.3.1.34
   18-COOH-(15E)-dinor-LTE4-CoA + NADP+ ⇌ 18-COOH-(16E)-dinor-LTE5-CoA + H+ + NADPH  (peroxisome)
   Genes: DECR1 or DECR2
   Evidence: PMID 12054595

164. MAR01298, EC 5.3.3.8
   16e-18-oxo-18-CoA-dinor-LTE4 ⇌ 18-COOH-(15E)-dinor-LTE4-CoA  (peroxisome)
   Genes: HADHA and EHHADH and ECI1 and ECI2
   Evidence: PMID 12054595

165. MAR01299, EC 4.2.1.17
   16e-18-oxo-18-CoA-dinor-LTE4 + H2O → 16(S)-hydroxy-18-oxo-18-CoA-LTE4  (peroxisome)
   Genes: HADHA and EHHADH and ECI1 and ECI2
   Evidence: PMID 12054595

166. MAR01300, EC 1.1.1.35, 1.1.1.211
   16(S)-hydroxy-18-oxo-18-CoA-LTE4 + NAD+ → 16,18-oxo-18-CoA-dinor-LTE4 + H+ + NADH  (peroxisome)
   Genes: ACAA1 and EHHADH and HSD17B4
   Evidence: PMID 12054595, 12054595

167. MAR01301, EC 2.3.1.16
   16e-18-oxo-18-CoA-dinor-LTE4 + CoA + H2O → acetyl-CoA + 5 H+ + omega-COOH-tetranor-LTE3-CoA  (peroxisome)
   Genes: ACAA1 and MYO5B

168. MAR01303, EC 1.3.3.6
   3 H+ + O2 + omega-COOH-tetranor-LTE3-CoA → (13E)-tetranor-16-oxo-16-CoA-LTE4 + H2O2  (peroxisome)
   Genes: ACOX3 or ACOX1

169. MAR01304, EC 3.1.2.2
   (13E)-tetranor-16-oxo-16-CoA-LTE4 + H2O → (13E)-tetranor-16-carboxy-LTE4 + CoA + H+  (peroxisome)
   Genes: ACOT7 or ACOT2 or BAAT or ACOT4 or ACOT1 or ACOT6
   Evidence: PMID 11673457

Subsystem: Leukotriene metabolism